Path2Models BMID000000142532: Phosphonate and phosphinate metabolism
Organism: Desulfobacula toluolica (strain DSM 7467 / Tol2)
4 reactions and 7 genes.
The model assigns no subsystems; reactions are grouped by the KEGG pathway of their KEGG reaction, so a group may be only a fragment of its pathway. Arrows are two-way because the pipeline did not curate directions.

1. Phosphonoacetate phosphonohydrolase (MNXR6705_i), EC 3.11.1.2
   H2O + hydrogen phosphonatoacetate(2-) <=> H(+) + acetate + phosphate  (intracellular)
   Genes: TOL2_C31780

2. RXN0-6732.c (MNXR61426_i), EC 2.7.8.37
   H(+) + methylphosphonate + ATP <=> alpha-D-ribose 1-methylphosphonate 5-triphosphate + adenine  (intracellular)
   Genes: TOL2_C31890 or TOL2_C31900 or TOL2_C31910 or TOL2_C31940

3. RXN0-6733.c (MNXR61427_i), EC 3.6.1.63
   2 H(+) + diphosphate(3-) + alpha-D-ribose 1-methylphosphonate 5-phosphate <=> alpha-D-ribose 1-methylphosphonate 5-triphosphate + H2O  (intracellular)
   Genes: TOL2_C31950

4. alpha-D-Ribose 1-methylphosphonate 5-phosphate <=> alpha-D-Ribose-1,2-cyclic-phosphate-5-phosphate + Methane (R10204_i), EC 4.7.1.1
   alpha-D-ribose 1-methylphosphonate 5-phosphate <=> kegg_C20440 + methane  (intracellular)
   Genes: TOL2_C31920